NAD metabolism in Blautia hydrogenotrophica DSM 10507
Subsystem of AGORA 1.03 Blautia hydrogenotrophica DSM 10507, a genome-scale metabolic model of Blautia hydrogenotrophica DSM 10507. It holds 11 reactions and 8 genes.

1. NAD Kinase (NADK), EC 2.7.1.23
   ATP + Nicotinamide adenine dinucleotide → ADP + proton + Nicotinamide adenine dinucleotide phosphate  (cytosol)
   Genes: 476272.5.peg.1565

2. NAD kinase (dTTP) (NADK2), EC 2.7.1.23
   dTTP + Nicotinamide adenine dinucleotide → dTDP + proton + Nicotinamide adenine dinucleotide phosphate  (cytosol)
   Genes: 476272.5.peg.1565

3. Purine-Nucleoside Phosphorylase (PNP), EC 2.4.2, 2.4.2.1
   hydrogenphosphate + N-Ribosylnicotinamide ⇌ proton + Nicotinamide + alpha-D-Ribose 1-phosphate  (cytosol)
   Genes: 476272.5.peg.2166

4. nicotinamidase (NNAM), EC 3.5.1.19
   Water + Nicotinamide → Nicotinate + Ammonium  (cytosol)
   Genes: 476272.5.peg.2624

5. NAPRTase (NAPRT), EC 2.4.2.11
   proton + Nicotinate + 5-Phospho-alpha-D-ribose 1-diphosphate → Nicotinate D-ribonucleotide + Diphosphate  (cytosol)
   Genes: 476272.5.peg.963

6. Nicotinate-Nucleotide Adenylyltransferase (NNATr), EC 2.7.7.1, 2.7.7.18
   ATP + proton + Nicotinate D-ribonucleotide → Deamino-NAD+ + Diphosphate  (cytosol)
   Genes: 476272.5.peg.211

7. NAD synthase (nh3) (NADS1), EC 6.3.1.5, 6.3.5.1
   ATP + Deamino-NAD+ + Ammonium → AMP + proton + Nicotinamide adenine dinucleotide + Diphosphate  (cytosol)
   Genes: 476272.5.peg.2198

8. NAD Synthase (Glutamine-Hydrolysing) (NADS2), EC 6.3.5.1
   ATP + Deamino-NAD+ + L-glutamine + Water → AMP + L-glutamate(1-) + proton + Nicotinamide adenine dinucleotide + Diphosphate  (cytosol)
   Genes: 476272.5.peg.2198

9. Nicotinate-nucleotide dimethylbenzimidazole phosphoribosyltransferase (NNDMBRT), EC 2.4.2.21
   5,6-Dimethylbenzimidazole + Nicotinate D-ribonucleotide → N1-(5-Phospho-alpha-D-ribosyl)-5,6-dimethylbenzimidazole + proton + Nicotinate  (cytosol)
   Genes: 476272.5.peg.546

10. nucleotide phosphatase (NP1_r), EC 2.4.2.1
   proton + Nicotinate + alpha-D-Ribose 1-phosphate ⇌ Nicotinate D-ribonucleoside + hydrogenphosphate  (cytosol)
   Genes: 476272.5.peg.2166

11. Nicotinate D-Ribonucleotide Phosphohydrolase (NT5C), EC 3.1.3.-, 3.1.3.5
   Water + Nicotinate D-ribonucleotide → Nicotinate D-ribonucleoside + hydrogenphosphate  (cytosol)
   Genes: 476272.5.peg.1854

Genes: 476272.5.peg.1565, 476272.5.peg.2198, 476272.5.peg.963, 476272.5.peg.2624, 476272.5.peg.211, 476272.5.peg.546, 476272.5.peg.2166, 476272.5.peg.1854